ML_bin_25_pep (JianfengLiu1/Biohydrogen_GEMs_iMeta): genome-scale metabolic model of an organism or community that the file does not name
File ML_bin_25_pep.xml in the GitHub repository JianfengLiu1/Biohydrogen_GEMs_iMeta.

The model has 1142 reactions, 804 metabolites and 371 genes. Metabolites by compartment: cytosol 565, extracellular space 132, periplasm 107.
The model file names no subsystems; reactions are grouped by the subsystem or pathway that their identifiers have in BiGG, VMH, KEGG or MetaCyc, so a group may be only a fragment of its pathway.

Subsystems (reactions, genes):
- Reactions with no subsystem: 135, 4
- Nucleotide Salvage Pathway: 80, 36
- Cofactor and Prosthetic Group Biosynthesis: 72, 51
- Transport, Inner Membrane: 70, 21
- Transport: 68, 25
- Glycerophospholipid metabolism: 52, 5
- Membrane Lipid Metabolism: 35, 7
- Cell Envelope Biosynthesis: 33, 16
- Alternate Carbon Metabolism: 32, 26
- Murein Recycling: 30, 11
- Nucleotide Metabolism: 28, 8
- Amino Acid Metabolism: 26, 4
- Transport, Outer Membrane Porin: 24, 4
- Purine and Pyrimidine Biosynthesis: 22, 20
- Transport, extracellular: 21, 9
- Glycolysis / Gluconeogenesis: 20, 23
- Inorganic Ion Transport and Metabolism: 19, 11
- Arginine and proline metabolism: 15, 10
- Methionine Metabolism: 15, 11
- Cysteine Metabolism: 14, 13
- Transport, Outer Membrane: 12, 2
- Tyrosine, Tryptophan, and Phenylalanine Metabolism: 12, 11
- Folate Metabolism: 11, 11
- Murein Biosynthesis: 11, 9
- ATP-driven transport: 10, 3
- Oxidative Phosphorylation: 10, 8
- Threonine and Lysine Metabolism: 9, 8
- Cofactor and Prosthetic Group Metabolism: 9, 6
- Butanoate metabolism: 8, 7
- Lipids: 8, 7
- Pyruvate metabolism: 8, 9
- Glycine and Serine Metabolism: 8, 8
- Purine metabolism: 7, 6
- Mannan Metabolism: 7, 1
- Glutamate metabolism: 7, 6
- Exchange and demand reactions: 6, 0
- Citric Acid Cycle: 6, 8
- Alanine and Aspartate Metabolism: 6, 10
- Nitrogen metabolism: 6, 4
- Pyrimidine metabolism: 6, 3
- Pentose phosphate pathway: 6, 8
- Metabolite Repair: 6, 1
- Fructose and mannose metabolism: 5, 4
- Valine, leucine, and isoleucine metabolism: 5, 3
- Nucleotides and nucleic acids: 5, 4
- Stickland Reaction: 5, 3
- Aromatic Compound degradation: 5, 1
- Heavy Metal Tolerance: 5, 2
- Valine, leucine and isoleucine degradation: 5, 3
- Histidine metabolism: 5, 6
- NAD Metabolism: 5, 3
- Fatty Acid Degradation: 4, 2
- Selenoamino acid metabolism: 4, 2
- Lipid Metabolism: 4, 2
- Fatty acid synthesis: 4, 5
- Amino acids and related molecules: 4, 2
- Anaplerotic Reactions: 4, 4
- Riboflavin metabolism: 3, 3
- Galactose metabolism: 3, 1
- Transport of unknown mechanism: 3, 0
- Propanoate metabolism: 2, 2
- Nucleotides: 2, 3
- Transport, ABC system: 2, 1
- Sulfur metabolism: 2, 1
- ROS Detoxification: 2, 3
- Glyoxylate and dicarboxylate metabolism: 2, 3
- Folate biosynthesis: 2, 1
- Pyrimidine catabolism: 2, 1
- Terpenoid backbone biosynthesis: 2, 1
- Transport, solvent extrusion: 2, 2
- Oxidoreduction of electron transfer metabolites: 2, 3
- Central Metabolism: 2, 3
- TCA cycle: 2, 1
- Glycine, serine and threonine metabolism: 2, 5
- Carbohydrate Metabolism: 2, 2
- Mannitol Metabolism: 2, 0
- Vitamins and Cofactor Biosynthesis: 2, 1
- Biomass and maintenance functions: 2, 2
- Alternate Carbon: 1, 1
- Pantothenate and CoA biosynthesis: 1, 1
- Cofactor and Prosthetic Group Biosynthesis, Thiamine Metabolism: 1, 0
- Alanine, aspartate and glutamate metabolism: 1, 0
- Alternate Carbon, Butanediol Metabolism: 1, 1
- Purine metabolism (De novo): 1, 1
- IMP Biosynthesis: 1, 1
- Cofactor and Prosthetic Group Biosynthesis, Pantothenate and CoA Biosynthesis: 1, 1
- Nicotinate and nicotinamide metabolism: 1, 1
- arsenate detoxification II: 1, 1
- Coenzymes and prosthetic groups: 1, 0
- Lysine biosynthesis: 1, 0
- Alternate Carbon and Nitrogen source, D Amino acids Metabolism: 1, 0
- Energy Metabolism: 1, 3
- Beta oxidation of unsaturated fatty acids: 1, 0
- Fatty Acid Metabolism: 1, 0
- Iron uptake and metabolism: 1, 0
- One carbon pool by folate: 1, 1
- Putative Transporters: 1, 0
- Glutathione metabolism: 1, 1
- Hydrogen production: 1, 4
- Nitrite metabolism: 1, 1
- Sulfite metabolism: 1, 0
- Citrate cycle (TCA cycle): 1, 1
- Fatty acid elongation: 1, 4
- Respiratory chain: 1, 1
- Photosynthesis: 1, 1
- Methylglyoxal Metabolism: 1, 0
- Secondary transporters: 1, 2
- beta-Alanine metabolism: 1, 1
- Other: 1, 0
- Energy Production and Conversion: 1, 1
- CoA Biosynthesis: 1, 1
- Amino acid metabolism: Proline and Arginine metabolism: 1, 0
- Sulfur Cysteine and methionine metabolism: 1, 0
- Aminosugar metabolism: 1, 1
- Cell Wall/Membrane/Envelope Metabolism: 1, 1
- Channel-type facilitator: 1, 1

Biomass reaction Biomass reaction: 0.000223 10-Formyltetrahydrofolate + 0.513689 L-Alanine + 0.000223 S-Adenosyl-L-methionine + 0.295792 L-Arginine + 0.241055 L-Asparagine + 0.241055 L-Aspartate + 54.1248 ATP + 0.005205 Calcium + 0.005205 Chloride + 0.000576 Coenzyme A + 0.0001 Co2+ + 0.133508 CTP + 0.000709 Copper + 0.09158 L-Cysteine + 0.026166 DATP + 0.027017 DCTP + 0.027017 DGTP + 0.026166 DTTP + 0.000223 Flavin adenine dinucleotide oxidized + 0.006715 Fe2+ + 0.007808 Iron (Fe3+) + 0.26316 L-Glutamine + 0.26316 L-Glutamate + 0.612638 Glycine + 0.215096 GTP + 48.6015 H2O + 0.094738 L-Histidine + 0.290529 L-Isoleucine + 0.195193 Potassium + 0.450531 L-Leucine + 0.343161 L-Lysine + 0.153686 L-Methionine + 0.008675 Magnesium + 0.000223 5,10-Methylenetetrahydrofolate + 0.000691 Manganese + 0.0001 Menaquinol 8 + 0.001831 Nicotinamide adenine dinucleotide + 0.000447 Nicotinamide adenine dinucleotide phosphate + 0.185265 L-Phenylalanine + 0.221055 L-Proline + 0.000223 Pyridoxal 5'-phosphate + 0.000223 Riboflavin C17H20N4O6 + 0.215792 L-Serine + 0.004338 Sulfate + 0.000223 5,6,7,8-Tetrahydrofolate + 0.000223 Thiamine diphosphate + 0.253687 L-Threonine + 0.056843 L-Tryptophan + 0.137896 L-Tyrosine + 0.1 Undecaprenyl-diphospho-N-acetylmuramoyl-(N-acetylglucosamine)-L-ala-D-glu-meso-2,6-diaminopimeloyl-D-ala-D-ala + 0.144104 UTP + 0.423162 L-Valine + 0.000341 Zinc => 53.95 ADP + 53.95 H+ + 53.9457 Phosphate + 0.773903 Diphosphate